L_paracasei (behzadk/ParaGEM): NAD Metabolism
Organism: an organism or community that the file does not name
4 reactions and 2 genes.
The model file names no subsystems; reactions are grouped by the subsystem or pathway that their identifiers have in BiGG, VMH, KEGG or MetaCyc, so a group may be only a fragment of its pathway.

1. Nicotinamide ribonucleotide phosphohydrolase (NMNHYD), EC 3.1.3.5
   H2O + NMN -> Phosphate + N Ribosylnicotinamide C11H15N2O5  (cytosol)
   Genes: ATCCSD5275_00173

2. Purine nucleoside phosphorylase (PNP), EC 2.4.2.1
   Phosphate + N Ribosylnicotinamide C11H15N2O5 <-> H+ + Nicotinamide + Alpha-D-Ribose 1-phosphate  (cytosol)
   Genes: ATCCSD5275_00565

3. Nucleotide phosphatase (NP1), EC 2.4.2.1
   H+ + Nicotinate + Alpha-D-Ribose 1-phosphate -> Phosphate + Nicotinate D-ribonucleoside  (cytosol)

4. Nicotinate D-ribonucleotide synthase (ATP) (NICRNS), EC 2.7.1.173
   ATP + Nicotinate D-ribonucleoside -> ADP + H+ + Nicotinate D-ribonucleotide  (cytosol)
   Genes: ATCCSD5275_00173

Genes: ATCCSD5275_00173, ATCCSD5275_00565